Path2Models BMID000000142206: Thiamine metabolism
Organism: Bacillus thuringiensis HD-789
13 reactions and 14 genes.
The model assigns no subsystems; reactions are grouped by the KEGG pathway of their KEGG reaction, so a group may be only a fragment of its pathway. Arrows are two-way because the pipeline did not curate directions.

reaction | equation | compartment | EC | gene rule | PMID
MNXR55955_i: ATP:thiamine-diphosphate phosphotransferase | Thiamin triphosphate + ADP ⇌ ATP + Thiamine diphosphate | intracellular | 2.7.4.15, 2.7.6.2 | BTF1_17590 | -
MNXR59170_i: ATP:thiamine diphosphotransferase | H(+) + AMP + Thiamine diphosphate ⇌ ATP + Thiamine | intracellular | 2.7.6.2 | BTF1_17590 | -
MNXR59331_i: Thiamin hydrolase | H2O + Thiamine ⇌ H(+) + 4-amino-5-hydroxymethyl-2-methylpyrimidine + 5-(2-hydroxyethyl)-4-methylthiazole | intracellular | 3.5.99.2 | BTF1_01340 or BTF1_10280 | -
MNXR15334_i: R03472 | 4-amino-5-hydroxymethyl-2-methylpyrimidine ⇌ 5-amino-1-(5-phosphonato-D-ribosyl)imidazol-3-ium | intracellular | - | BTF1_24510 | -
MNXR2985_i: ATP:4-amino-5-hydroxymethyl-2-methylpyrimidine 5-phosphotransferase | H(+) + ADP + 4-amino-2-methyl-5-phosphonatomethylpyrimidine(2-) ⇌ ATP + 4-amino-5-hydroxymethyl-2-methylpyrimidine | intracellular | 2.7.1.49 | BTF1_01385 | -
MNXR2946_i: ATP:4-methyl-5-(2-hydroxyethyl)-thiazole 2-phosphotransferase | H(+) + ADP + 4-methyl-5-(2-phosphonatooxyethyl)thiazole(2-) ⇌ ATP + 5-(2-hydroxyethyl)-4-methylthiazole | intracellular | 2.7.1.50 | BTF1_28000 | -
MNXR55944_i: Thiamin-triphosphate phosphohydrolase | Thiamin triphosphate + H2O ⇌ H(+) + Thiamine diphosphate + phosphate | intracellular | 3.6.1.28 | BTF1_17590 | -
MNXR17317_i: glycine oxidase | 2-iminoacetate ⇌ glycine | intracellular | 1.4.3.19 | BTF1_01365 | -
MNXR48815_i: L-cysteine:[ThiI] sulfurtransferase | L-cysteine zwitterion + [Enzyme]-cysteine ⇌ L-alanine zwitterion + [Enzyme]-S-sulfanylcysteine | intracellular | 2.8.1.7 | BTF1_20595 or BTF1_20760 or BTF1_21790 or BTF1_23450 | -
MNXR17315_i: R07461 | [Enzyme]-S-sulfanylcysteine + C15813 ⇌ C15814 | intracellular | - | BTF1_21785 | -
MNXR55840_i: ATP:4-amino-2-methyl-5-phosphomethylpyrimidine phosphotransferase | 2-Methyl-4-amino-5-hydroxymethylpyrimidine diphosphate + ADP ⇌ ATP + 4-amino-2-methyl-5-phosphonatomethylpyrimidine(2-) | intracellular | 2.7.4.7 | BTF1_01385 | -
MNXR55960_i: 2-methyl-4-amino-5-hydroxymethylpyrimidine-diphosphate:4-methyl-5-(2-phosphoethyl)-thiazole 2-methyl-4-aminopyridine-5-methenyltransferase | H(+) + 2-Methyl-4-amino-5-hydroxymethylpyrimidine diphosphate + 4-methyl-5-(2-phosphonatooxyethyl)thiazole(2-) ⇌ diphosphate(3-) + thiamine(1+) monophosphate(2-) | intracellular | 2.5.1.3 | BTF1_28005 | -
MNXR1819_i: 1-Deoxy-D-xylulose-5-phosphate pyruvate-lyase (carboxylating) | H(+) + pyruvate + D-glyceraldehyde 3-phosphate ⇌ CO(2) + 1-deoxy-D-xylulose 5-phosphate(2-) | intracellular | 2.2.1.7 | BTF1_19285 | -

Genes: BTF1_17590, BTF1_01340, BTF1_10280, BTF1_01365, BTF1_21785, BTF1_20595, BTF1_20760, BTF1_21790, BTF1_23450, BTF1_24510, BTF1_28000, BTF1_01385, BTF1_28005, BTF1_19285